# Cardiolipin Biosynthesis CL(8:0/13:0/13:0/14:0) (SMP0305407)

Organism: Mus musculus
Category: Metabolite Pathway / Metabolic

## Summary
Cardiolipin (CL) is an important component of the inner mitochondrial membrane where it constitutes about 20% of the total lipid composition. It is essential for the optimal function of numerous enzymes that are involved in mitochondrial energy metabolism (Wikipedia). Cardiolipin biosynthesis occurs mainly in the mitochondria, but there also exists an alternative synthesis route for CDP-diacylglycerol that takes place in the endoplasmic reticulum. This second route may supplement this pathway. All membrane-localized enzymes are coloured dark green in the image. First, dihydroxyacetone phosphate (or glycerone phosphate) from glycolysis is used by the cytosolic enzyme glycerol-3-phosphate dehydrogenase [NAD(+)] to synthesize sn-glycerol 3-phosphate. Second, the mitochondrial outer membrane enzyme glycerol-3-phosphate acyltransferase esterifies an acyl-group to the sn-1 position of sn-glycerol 3-phosphate to form 1-acyl-sn-glycerol 3-phosphate (lysophosphatidic acid or LPA). Third, the enzyme 1-acyl-sn-glycerol-3-phosphate acyltransferase converts LPA into phosphatidic acid (PA or 1,2-diacyl-sn-glycerol 3-phosphate) by esterifying an acyl-group to the sn-2 position of the glycerol backbone. PA is then transferred to the inner mitochondrial membrane to continue cardiolipin synthesis. Fourth, magnesium-dependent phosphatidate cytidylyltransferase catalyzes the conversion of PA into CDP-diacylglycerol. Fifth, CDP-diacylglycerol--glycerol-3-phosphate 3-phosphatidyltransferase synthesizes phosphatidylglycerophosphate (PGP). Sixth, phosphatidylglycerophosphatase and protein-tyrosine phosphatase dephosphorylates PGP to form phosphatidylglycerol (PG). Last, cardiolipin synthase catalyzes the synthesis of cardiolipin by transferring a phosphatidyl group from a second CDP-diacylglycerol to PG. It requires a divalent metal cation cofactor.

## References
PMID 3027100, PMID 3755721, PMID 3015943, PMID 1721057, PMID 16682971, PMID 16141072